One subsystem of Escherichia_coli_MODEL (pavan-kumar-s/community_modelling), a genome-scale metabolic model of Escherichia coli: 8 reactions and 7 genes.
The model file names no subsystems; reactions are grouped by the subsystem or pathway that their identifiers have in BiGG, VMH, KEGG or MetaCyc, so a group may be only a fragment of its pathway.

1. 5-methyltetrahydrofolate:NADP+ oxidoreductase, EC 1.5.1.20
   NADP + 5-Methyltetrahydrofolate <=> NADPH + H+ + 5-10-Methylenetetrahydrofolate  (cytosol)
   Genes: Escherichia_coli.CDS.2611

2. 5,10-methylenetetrahydrofolate:NADP+ oxidoreductase, EC 1.5.1.5
   NADP + 5-10-Methylenetetrahydrofolate <=> NADPH + 5-10-Methenyltetrahydrofolate  (cytosol)
   Genes: Escherichia_coli.CDS.3652

3. 5,10-Methenyltetrahydrofolate 5-hydrolase(decyclizing), EC 3.5.4.9
   H2O + 5-10-Methenyltetrahydrofolate <=> H+ + 10-Formyltetrahydrofolate  (cytosol)
   Genes: Escherichia_coli.CDS.3652

4. rxn03005, EC 2.1.2.2
   2 H+ + Tetrahydrofolate + N-Formyl-GAR <=> H2O + 5-10-Methenyltetrahydrofolate + GAR  (cytosol)
   Genes: Escherichia_coli.CDS.1091

5. S-Aminomethyldihydrolipoylprotein:(6S)-tetrahydrofolate aminomethyltransferase (ammonia-forming), EC 2.1.2.10
   H2O + 5-10-Methenyltetrahydrofolate <=> H+ + 5-Formyltetrahydrofolate  (cytosol)
   Genes: Escherichia_coli.CDS.1140

6. 5-Formyltetrahydrofolate cyclo-ligase (ADP-forming), EC 6.3.3.2
   ATP + 5-Formyltetrahydrofolate => ADP + Phosphate + 5-10-Methenyltetrahydrofolate  (cytosol)
   Genes: Escherichia_coli.CDS.1484

7. 5,6,7,8-Tetrahydrofolate:NADP+ oxidoreductase, EC 1.5.1.3
   NADP + Tetrahydrofolate <=> NADPH + H+ + Dihydrofolate  (cytosol)
   Genes: Escherichia_coli.CDS.169 or Escherichia_coli.CDS.3185

8. Dihydrofolate:NADP+ oxidoreductase, EC 1.5.1.3
   NADP + Dihydrofolate <=> NADPH + H+ + Folate  (cytosol)
   Genes: Escherichia_coli.CDS.169 or Escherichia_coli.CDS.3185

Genes: Escherichia_coli.CDS.2611, Escherichia_coli.CDS.3652, Escherichia_coli.CDS.1484, Escherichia_coli.CDS.1091, Escherichia_coli.CDS.1140, Escherichia_coli.CDS.169, Escherichia_coli.CDS.3185

Subsystem: One carbon pool by folate